One subsystem of AGORA2 Bdellovibrio bacteriovorus SSB218315, a genome-scale metabolic model of Bdellovibrio bacteriovorus SSB218315, version 2.01: 3 reactions and 2 genes.

1. N-acetylglutamate synthase, EC 2.3.1.1
   Acetyl-CoA + L-glutamate -> N-acetyl-L-glutamate(2-) + Coenzyme A + proton  (cytosol)
   Genes: B9G79_RS09865

2. L-Glutamate 5-Semialdehyde Dehydratase (Spontaneous)
   L-Glutamate 5-semialdehyde -> 1-Pyrroline-5-carboxylate + Water + proton  (cytosol)

3. Spermidine Synthase, EC 2.5.1.16
   S-Adenosylmethioninamine + Putrescine -> 5-Methylthioadenosine + proton + Spermidine  (cytosol)
   Genes: B9G79_RS01505

Subsystem: Urea cycle